# Cardiolipin Biosynthesis CL(i-15:0/18:2(9Z,11Z)/i-24:0/a-25:0) (SMP0703278)

Organism: Rattus norvegicus
Category: Metabolite Pathway / Metabolic
Propagated by homology from SMP0242474

## Description
Cardiolipin (CL) is an important component of the inner mitochondrial membrane where it constitutes about 20% of the total lipid composition. It is essential for the optimal function of numerous enzymes that are involved in mitochondrial energy metabolism (Wikipedia). Cardiolipin biosynthesis occurs mainly in the mitochondria, but there also exists an alternative synthesis route for CDP-diacylglycerol that takes place in the endoplasmic reticulum. This second route may supplement this pathway. All membrane-localized enzymes are coloured dark green in the image. First, dihydroxyacetone phosphate (or glycerone phosphate) from glycolysis is used by the cytosolic enzyme glycerol-3-phosphate dehydrogenase [NAD(+)] to synthesize sn-glycerol 3-phosphate. Second, the mitochondrial outer membrane enzyme glycerol-3-phosphate acyltransferase esterifies an acyl-group to the sn-1 position of sn-glycerol 3-phosphate to form 1-acyl-sn-glycerol 3-phosphate (lysophosphatidic acid or LPA). Third, the enzyme 1-acyl-sn-glycerol-3-phosphate acyltransferase converts LPA into phosphatidic acid (PA or 1,2-diacyl-sn-glycerol 3-phosphate) by esterifying an acyl-group to the sn-2 position of the glycerol backbone. PA is then transferred to the inner mitochondrial membrane to continue cardiolipin synthesis. Fourth, magnesium-dependent phosphatidate cytidylyltransferase catalyzes the conversion of PA into CDP-diacylglycerol. Fifth, CDP-diacylglycerol--glycerol-3-phosphate 3-phosphatidyltransferase synthesizes phosphatidylglycerophosphate (PGP). Sixth, phosphatidylglycerophosphatase and protein-tyrosine phosphatase dephosphorylates PGP to form phosphatidylglycerol (PG). Last, cardiolipin synthase catalyzes the synthesis of cardiolipin by transferring a phosphatidyl group from a second CDP-diacylglycerol to PG. It requires a divalent metal cation cofactor.

## References
PMID 15057822, PMID 22673903, PMID 15489334, PMID 15632090